Cobalamin transport and metabolism - Xanthomonas oryzae pv. oryzae PXO86
KEGG pathway xoy04980
Organism: Xanthomonas oryzae pv. oryzae PXO86 (Prokaryotes > Bacteria > other Gammaproteobacteria > Xanthomonas)
Derived from the reference map by orthology, which does not show that the pathway is active here.
Class: Organismal Systems > Digestive system

## Interactions and regulation (reference wiring, genes placed by orthology)
* AZ54_05185 [MMAB] activates Cob(II)alamin by binding.

## Genes
* AZ54_05185: ATP--cobalamin adenosyltransferase [K00798; EC 2.5.1.17]
* AZ54_14085: 5-methyltetrahydrofolate--homocysteine methyltransferase [K00548; EC 2.1.1.13]
* AZ54_14090: 5-methyltetrahydrofolate--homocysteine methyltransferase [K00548; EC 2.1.1.13]
